One subsystem of miBC2022_Anaerocaecibacter_muris_CLA_AA_M11-draft (thh32/MiMiC2), a genome-scale metabolic model of an organism or community that the file does not name: 13 reactions and 5 genes.

reaction | equation | compartment | EC | gene rule | PMID
ATP phosphohydrolase (disaccharide-importing) | H2O [cytosol] + ATP [cytosol] + LACT [extracellular space] -> H+ [cytosol] + ADP [cytosol] + Phosphate [cytosol] + LACT [cytosol] | several | 3.6.3.18, 7.5.2.2 | NODE_1_length_400106_cov_444.264081_214661_215779 | -
Lactose galactohydrolase | H2O + LACT -> D-Glucose + Galactose | cytosol | 3.2.1.23 | NODE_4_length_245957_cov_455.858618_20620_17918 | -
Lactose galactohydrolase | H2O + LACT -> Galactose + ALPHA-D-GLUCOSE | cytosol | 3.2.1.23 | NODE_4_length_245957_cov_455.858618_20620_17918 | -
Lactose galactohydrolase | H2O + LACT -> beta D-Galactose + ALPHA-D-GLUCOSE | cytosol | 3.2.1.108 | NODE_4_length_245957_cov_455.858618_20620_17918 | -
Lactase | H2O + LACT -> beta-D-Glucose + beta D-Galactose | cytosol | 3.2.1.108 | NODE_4_length_245957_cov_455.858618_20620_17918 | -
ATP phosphohydrolase (disaccharide-importing) | H2O [cytosol] + ATP [cytosol] + Amylotriose [extracellular space] -> H+ [cytosol] + ADP [cytosol] + Phosphate [cytosol] + Amylotriose [cytosol] | several | 3.6.3.18, 7.5.2.2 | NODE_1_length_400106_cov_444.264081_214661_215773 or NODE_3_length_262420_cov_459.859973_128053_126956 or NODE_6_length_149507_cov_461.764699_12156_12941 | -
ATP phosphohydrolase (disaccharide-importing) | H2O [cytosol] + ATP [cytosol] + Maltotetraose [extracellular space] -> H+ [cytosol] + ADP [cytosol] + Phosphate [cytosol] + Maltotetraose [cytosol] | several | 3.6.3.18, 7.5.2.2 | NODE_1_length_400106_cov_444.264081_214661_215779 | -
ATP phosphohydrolase (disaccharide-importing) | H2O [cytosol] + ATP [cytosol] + Maltoheptaose [extracellular space] -> H+ [cytosol] + ADP [cytosol] + Phosphate [cytosol] + Maltoheptaose [cytosol] | several | 3.6.3.18, 7.5.2.2 | NODE_1_length_400106_cov_444.264081_214661_215779 | -
ATP phosphohydrolase (disaccharide-importing) | H2O [cytosol] + ATP [cytosol] + TRHL [extracellular space] -> H+ [cytosol] + ADP [cytosol] + Phosphate [cytosol] + TRHL [cytosol] | several | 3.6.3.18, 7.5.2.2 | NODE_1_length_400106_cov_444.264081_214661_215779 | -
ATP phosphohydrolase (lbeta-lactose importing) | H2O [cytosol] + ATP [cytosol] + beta-Lactose [extracellular space] -> H+ [cytosol] + ADP [cytosol] + Phosphate [cytosol] + beta-Lactose [cytosol] | several | 3.6.3.18, 7.5.2.2 | NODE_1_length_400106_cov_444.264081_214661_215779 | -
Lactose galactohydrolase | H2O + beta-Lactose -> beta-D-Glucose + beta D-Galactose | cytosol | 3.2.1.108 | NODE_4_length_245957_cov_455.858618_20620_17918 | -
Lactose galactohydrolase | H2O + beta-Lactose -> beta D-Galactose + ALPHA-D-GLUCOSE | cytosol | 3.2.1.108 | NODE_4_length_245957_cov_455.858618_20620_17918 | -
Lacto-N-biose ABC transporter | H2O [cytosol] + ATP [cytosol] + Lacto-N-biose [extracellular space] -> H+ [cytosol] + ADP [cytosol] + Phosphate [cytosol] + Lacto-N-biose [cytosol] | several | 3.6.3.18, 7.5.2.2 | NODE_1_length_400106_cov_444.264081_214661_215779 | -

Genes: NODE_4_length_245957_cov_455.858618_20620_17918, NODE_1_length_400106_cov_444.264081_214661_215779, NODE_1_length_400106_cov_444.264081_214661_215773, NODE_3_length_262420_cov_459.859973_128053_126956, NODE_6_length_149507_cov_461.764699_12156_12941

Subsystem: LNT-DEGRADATION